MEint11576 (celawson87/reverseEcology): Citrate cycle (TCA cycle)
Organism: an organism or community that the file does not name
8 reactions and 8 genes.
The model file names no subsystems; reactions are grouped by the subsystem or pathway that their identifiers have in BiGG, VMH, KEGG or MetaCyc, so a group may be only a fragment of its pathway.

- NADP + Isocitrate ⇌ NADPH + H+ + Oxalosuccinate in the cytosol. Isocitrate:NADP+ oxidoreductase (decarboxylating) (EC 1.1.1.42), encoded by MEint11576_CDS_2514.
- H+ + Oxalosuccinate → CO2 + 2-Oxoglutarate in the cytosol. Oxalosuccinate:NADP+ oxidoreductase (decarboxylating) (EC 1.1.1.42, 4.1.1.-), encoded by MEint11576_CDS_2514.
- 2-Oxoglutarate + TPP + H+ → CO2 + 3-Carboxy-1-hydroxypropyl-ThPP in the cytosol. 2-Oxoglutarate:Thiamin diphosphate 2-oxidoreductase(decarboxylating (EC 1.2.4.2), encoded by MEint11576_CDS_1998.
- Lipoamide + 3-Carboxy-1-hydroxypropyl-ThPP ⇌ TPP + S-Succinyldihydrolipoamide in the cytosol. 3-Carboxy-1-hydroxypropyl-ThPP:lipoamde (EC 1.2.4.2), encoded by MEint11576_CDS_1998.
- NAD + L-Malate ⇌ NADH + Oxaloacetate + H+ in the cytosol. (S)-malate:NAD+ oxidoreductase (EC 1.1.1.299, 1.1.1.37), encoded by MEint11576_CDS_1962.
- H2O + Acetyl-CoA + Oxaloacetate → CoA + H+ + Citrate in the cytosol. Citrate oxaloacetate-lyase ((pro-3S)-CH2COO- -> acetyl-CoA) (EC 2.3.3.1, 2.3.3.16, 2.3.3.3), encoded by MEint11576_CDS_2433.
- L-Malate ⇌ H2O + Fumarate in the cytosol. (S)-Malate hydro-lyase (EC 4.2.1.2), encoded by MEint11576_CDS_2395 or MEint11576_CDS_2608.
- ATP + CoA + Succinate ⇌ ADP + Phosphate + Succinyl-CoA in the cytosol. Succinate:CoA ligase (ADP-forming) (EC 6.2.1.5), encoded by MEint11576_CDS_1527 and MEint11576_CDS_1528.

Genes: MEint11576_CDS_2514, MEint11576_CDS_1962, MEint11576_CDS_1998, MEint11576_CDS_2395, MEint11576_CDS_2608, MEint11576_CDS_2433, MEint11576_CDS_1527, MEint11576_CDS_1528